Purine synthesis in Enterococcus faecalis 7330082 2
Subsystem of AGORA2 Enterococcus faecalis 7330082 2, a genome-scale metabolic model of Enterococcus faecalis 7330082 2, version 2.01. It holds 11 reactions and 13 genes.

1. adenylsuccinate lyase, EC 4.3.2.2
   N6-(1,2-Dicarboxyethyl)-AMP ⇌ AMP + Fumarate  (cytosol)
   Genes: Q9Q_RS13435

2. adenylosuccinate lyase, EC 4.3.2.2
   (S)-2-[5-Amino-1-(5-phospho-D-ribosyl)imidazole-4-carboxamido]succinate ⇌ 5-Amino-1-(5-Phospho-D-ribosyl)imidazole-4-carboxamide + Fumarate  (cytosol)
   Genes: Q9Q_RS13435

3. Phosphoribosylaminoimidazolecarboxamide Formyltransferase, EC 2.1.2.3
   10-Formyltetrahydrofolate + 5-Amino-1-(5-Phospho-D-ribosyl)imidazole-4-carboxamide ⇌ 5-Formamido-1-(5-phospho-D-ribosyl)imidazole-4-carboxamide + 5,6,7,8-Tetrahydrofolate  (cytosol)
   Genes: 1151198.3.667_12.peg

4. IMP Cyclohydrolase, EC 2.1.2.3, 3.5.4.10
   H2O + IMP ⇌ 5-Formamido-1-(5-phospho-D-ribosyl)imidazole-4-carboxamide  (cytosol)
   Genes: 1151198.3.667_12.peg

5. Glutamine Phosphoribosyldiphosphate Amidotransferase, EC 2.4.2.14
   L-glutamine + H2O + 5-Phospho-alpha-D-ribose 1-diphosphate → L-glutamate + Diphosphate + 5-Phospho-beta-D-ribosylamine  (cytosol)
   Genes: 1151198.3.670.peg

6. phosphoribosylglycinamide synthetase, EC 6.3.4.13
   ATP + Glycine + 5-Phospho-beta-D-ribosylamine → ADP + N1-(5-Phospho-D-ribosyl)glycinamide + H+ + phosphate  (cytosol)
   Genes: 1151198.3.666.peg

7. phosphoribosylglycinamide formyltransferase, irreversible, EC 2.1.2.2
   10-Formyltetrahydrofolate + N1-(5-Phospho-D-ribosyl)glycinamide → N2-Formyl-N1-(5-phospho-D-ribosyl)glycinamide + H+ + 5,6,7,8-Tetrahydrofolate  (cytosol)
   Genes: 1151198.3.668_3.peg

8. Phosphoribosylformylglycinamidine Synthase, EC 6.3.5.3
   ATP + N2-Formyl-N1-(5-phospho-D-ribosyl)glycinamide + L-glutamine + H2O → ADP + 2-(Formamido)-N1-(5-phospho-D-ribosyl)acetamidine + L-glutamate + H+ + phosphate  (cytosol)
   Genes: 1151198.3.671_5.peg or 1151198.3.672_6.peg or 1151198.3.673_7.peg

9. phosphoribosylaminoimidazole synthase, EC 6.3.3.1
   ATP + 2-(Formamido)-N1-(5-phospho-D-ribosyl)acetamidine → ADP + 5-amino-1-(5-phospho-D-ribosyl)imidazole + 2 H+ + phosphate  (cytosol)
   Genes: 1151198.3.669_8.peg

10. Phosphoribosylaminoimidazole carboxylase, EC 4.1.1.21
   5-amino-1-(5-phospho-D-ribosyl)imidazole + ATP + Bicarbonate → 5-amino-1-(5-phospho-D-ribosyl)imidazole-4-carboxylate + ADP + H+ + phosphate  (cytosol)
   Genes: 1151198.3.1962_15.peg or 1151198.3.675_9.peg or 1151198.3.676_22.peg

11. phosphoribosylaminoimidazolesuccinocarboxamide synthase, EC 6.3.2.6
   5-amino-1-(5-phospho-D-ribosyl)imidazole-4-carboxylate + L-aspartate + ATP → (S)-2-[5-Amino-1-(5-phospho-D-ribosyl)imidazole-4-carboxamido]succinate + ADP + H+ + phosphate  (cytosol)
   Genes: 1151198.3.674_10.peg

Genes: Q9Q_RS13435, 1151198.3.667_12.peg, 1151198.3.1962_15.peg, 1151198.3.675_9.peg, 1151198.3.676_22.peg, 1151198.3.668_3.peg, 1151198.3.670.peg, 1151198.3.666.peg, 1151198.3.669_8.peg, 1151198.3.674_10.peg, 1151198.3.671_5.peg, 1151198.3.672_6.peg, 1151198.3.673_7.peg